EMBL GEMs Dyadobacter fermentans DSM 18053: Starch and sucrose metabolism
Organism: Dyadobacter fermentans DSM 18053
3 reactions and 4 genes.
The model file names no subsystems; reactions are grouped by the subsystem or pathway that their identifiers have in BiGG, VMH, KEGG or MetaCyc, so a group may be only a fragment of its pathway.

reaction | equation | compartment | EC | gene rule | PMID
MALT: Alpha glucosidase | H2O + Maltose → 2 D-Glucose | cytosol | 3.2.1.20 | WP_012779726.1 or WP_012779774.1 | -
MPL: Maltose phosphorylase | Maltose + Phosphate → D-Glucose + Beta D Glucose 1 phosphate | cytosol | 2.4.1.8 | WP_015812221.1 | -
TREHe: Alpha,alpha-trehalase | H2O + Trehalose → 2 D-Glucose | extracellular space | 3.2.1.28 | WP_015812138.1 | -

Genes: WP_012779726.1, WP_012779774.1, WP_015812221.1, WP_015812138.1